Pathway: Selenocompound metabolism - Mannheimia pernigra ZY170218
KEGG pathway mann00450
Organism: Mannheimia pernigra ZY170218 (Prokaryotes > Bacteria > other Gammaproteobacteria > Mannheimia)
The steps and any description are KEGG's general ones. This genome's genes are matched to them by orthology.
Only part of this genome's gene assignments is listed here.
Class: Metabolism > Metabolism of other amino acids

[Reactions]
Hydrogen selenide => Selenophosphoric acid. ATP + Hydrogen selenide + H2O <=> AMP + Selenophosphoric acid + Orthophosphate (R03595, EC 2.7.9.3). Catalysed by selenide, water dikinase: selD (GM695_09155).
L-Seryl-tRNA(Sec) + Selenophosphoric acid => L-Selenocysteinyl-tRNA(Sec). L-Seryl-tRNA(Sec) + Selenophosphoric acid <=> L-Selenocysteinyl-tRNA(Sec) + Orthophosphate (R08219, EC 2.9.1.1). Catalysed by L-seryl-tRNA(Ser) seleniumtransferase: GM695_02325.
L-Selenocysteine => L-Selenocystathionine. O-Phosphorylhomoserine + L-Selenocysteine <=> L-Selenocystathionine + Orthophosphate (R04944, EC 2.5.1.48). Catalysed by cystathionine gamma-synthase: GM695_07735.
L-Selenocystathionine => Selenohomocysteine. L-Selenocystathionine + H2O <=> Selenohomocysteine + Ammonia + Pyruvate (R04941, EC 4.4.1.13). Catalysed by cysteine-S-conjugate beta-lyase: metC (GM695_09380).
Selenohomocysteine => L-Selenomethionine. Selenohomocysteine + 5-Methyltetrahydropteroyltri-L-glutamate <=> L-Selenomethionine + Tetrahydropteroyltri-L-glutamate (R09365, EC 2.1.1.14). Catalysed by 5-methyltetrahydropteroyltriglutamate--homocysteine methyltransferase: GM695_04700, metE (GM695_08875).
L-Selenomethionine => Selenomethionyl-tRNA(Met). ATP + L-Selenomethionine + tRNA(Met) <=> AMP + Diphosphate + Selenomethionyl-tRNA(Met) (R04773, EC 6.1.1.10). Catalysed by methionyl-tRNA synthetase: metG (GM695_09440).
L-Selenocysteine => L-Selenocystathionine. O-Succinyl-L-homoserine + L-Selenocysteine <=> L-Selenocystathionine + Succinate (R04946, EC 2.5.1.48). Catalysed by cystathionine gamma-synthase: GM695_07735.
Selenite => Hydrogen selenide. Hydrogen selenide + 3 NADP+ + 3 H2O <=> Selenite + 3 NADPH + 5 H+ (R03596, EC 1.8.1.9). Catalysed by thioredoxin reductase (NADPH): trxB (GM695_04790).
Methylselenic acid => Methaneselenol. 2 NADPH + 2 H+ + Methylselenic acid <=> 2 NADP+ + 2 H2O + Methaneselenol (R09372, EC 1.8.1.9). Catalysed by thioredoxin reductase (NADPH): trxB.
